GCA_014131695.1 (dienerlab/2026_strain_course): fatty acid elongation -- saturated
Organism: an organism or community that the file does not name
88 reactions and 4 genes.

1. Dodecanoyl-[acyl-carrier protein]:malonyl-CoA C-acyltransferase(decarboxylating, oxoacyl- and enoyl-reducing) (rxn05324_c0), EC 1.3.1.9
   H+ + NADH + (2E)-Dodecenoyl-[acp] -> NAD + Dodecanoyl-ACP  (cytosol)
   Genes: CP036346_1_500

2. dodecanoyl-[acyl-carrier-protein]:malonyl-[acyl-carrier-protein] C-acyltransferase (decarboxylating) (rxn05345_c0), EC 2.3.1.179, 2.3.1.41
   H+ + Dodecanoyl-ACP + Malonyl-acyl-carrierprotein- -> CO2 + 3-oxotetradecanoyl-acp + ACP  (cytosol)
   Genes: CP036346_1_499 or CP036346_1_504

3. (3R)-3-Hydroxytetradecanoyl-[acyl-carrier-protein]:NADP+ oxidoreductase (rxn05342_c0), EC 1.1.1.100
   NADP + HMA <-> H+ + NADPH + 3-oxotetradecanoyl-acp  (cytosol)
   Genes: CP036346_1_503

4. (3R)-3-Hydroxybutanoyl-[acyl-carrier-protein] hydro-lyase (rxn05329_c0), EC 4.2.1.59
   (R)-3-Hydroxybutanoyl-[acyl-carrier protein] -> H2O + But-2-enoyl-[acyl-carrier protein]  (cytosol)

5. Butyryl-[acyl-carrier protein]:malonyl-CoA C-acyltransferase(decarboxylating, oxoacyl- and enoyl-reducing) (rxn05322_c0), EC 1.3.1.9
   H+ + NADH + But-2-enoyl-[acyl-carrier protein] -> NAD + Butyryl-ACP  (cytosol)
   Genes: CP036346_1_500

6. butyryl-[acyl-carrier protein]:malonyl-[acyl-carrier-protein] C-acyltransferase (decarboxylating) (rxn05346_c0), EC 2.3.1.179, 2.3.1.41
   H+ + Butyryl-ACP + Malonyl-acyl-carrierprotein- -> CO2 + 3-Oxohexanoyl-[acp] + ACP  (cytosol)
   Genes: CP036346_1_499 or CP036346_1_504

7. (3R)-3-Hydroxyhexanoyl-[acyl-carrier-protein]:NADP+ oxidoreductase (rxn05337_c0), EC 1.1.1.100
   NADP + D-3-Hydroxyhexanoyl-[acp] <-> H+ + NADPH + 3-Oxohexanoyl-[acp]  (cytosol)
   Genes: CP036346_1_503

8. Butyryl-[acyl-carrier protein]:malonyl-CoA C-acyltransferase(decarboxylating, oxoacyl- and enoyl-reducing and thioester-hydrolysing) (rxn05353_c0), EC 1.3.1.10, 1.3.1.104, 1.3.1.39
   H+ + NADPH + But-2-enoyl-[acyl-carrier protein] -> NADP + Butyryl-ACP  (cytosol)
   Genes: CP036346_1_500

9. 3-hydroxyacyl-[acyl-carrier-protein] dehydratase (n-C4:0) (rxn07981_c0), EC 4.2.1.59
   (R)-3-Hydroxyacyl-[acyl-carrier protein] <-> H2O + But-2-enoyl-[acyl-carrier protein]  (cytosol)

10. (3R)-3-Hydroxybutanoyl-[acyl-carrier-protein] hydro-lyase (rxn05330_c0), EC 4.2.1.59
   D-3-Hydroxyhexanoyl-[acp] <-> H2O + (2E)-Hexenoyl-[acp]  (cytosol)

11. Hexanoyl-[acyl-carrier protein]:malonyl-CoA C-acyltransferase(decarboxylating, oxoacyl- and enoyl-reducing) (rxn05326_c0), EC 1.3.1.9
   H+ + NADH + (2E)-Hexenoyl-[acp] -> NAD + Hexanoyl-ACP  (cytosol)
   Genes: CP036346_1_500

12. hexanoyl-[acyl-carrier protein]:malonyl-[acyl-carrier-protein] C-acyltransferase (decarboxylating) (rxn05350_c0), EC 2.3.1.179, 2.3.1.41
   H+ + Hexanoyl-ACP + Malonyl-acyl-carrierprotein- -> CO2 + 3-oxooctanoyl-acp + ACP  (cytosol)
   Genes: CP036346_1_499 or CP036346_1_504

13. (3R)-3-Hydroxyoctanoyl-[acyl-carrier-protein]:NADP+ oxidoreductase (rxn05341_c0), EC 1.1.1.100
   NADP + (R)-3-Hydroxyoctanoyl-[acyl-carrier protein] <-> H+ + NADPH + 3-oxooctanoyl-acp  (cytosol)
   Genes: CP036346_1_503

14. Hexanoyl-[acyl-carrier protein]:oxoacyl- and enoyl-reducing and thioester-hydrolysing) (rxn05357_c0), EC 1.3.1.10, 1.3.1.104, 1.3.1.39
   H+ + NADPH + (2E)-Hexenoyl-[acp] -> NADP + Hexanoyl-ACP  (cytosol)
   Genes: CP036346_1_500

15. (3R)-3-Hydroxypalmitoyl-[acyl-carrier-protein] hydro-lyase (rxn05332_c0), EC 4.2.1.59
   R-3-hydroxypalmitoyl-acyl-carrierprotein- <-> H2O + (2E)-Hexadecenoyl-[acp]  (cytosol)

16. Hexadecanoyl-[acyl-carrier protein]:malonyl-CoA C-acyltransferase(decarboxylating, oxoacyl- and enoyl-reducing) (rxn05328_c0), EC 1.3.1.9
   H+ + NADH + (2E)-Hexadecenoyl-[acp] -> NAD + hexadecanoyl-acp  (cytosol)
   Genes: CP036346_1_500

17. Hexadecanoyl-[acyl-carrier protein:malonyl-CoA C-acyltransferase(decarboxylating, oxoacyl- and enoyl-reducing and thioester-hydrolysing) (rxn05354_c0), EC 1.3.1.10, 1.3.1.104, 1.3.1.39
   H+ + NADPH + (2E)-Hexadecenoyl-[acp] -> NADP + hexadecanoyl-acp  (cytosol)
   Genes: CP036346_1_500

18. trans hexadecenoyl-[acp] reductase (rxn08392_c0), EC 1.3.1.9
   H+ + NADH + (2E)-Hexadecenoyl-[acp] -> NAD + Palmitoyl-ACP  (cytosol)
   Genes: CP036346_1_500

19. 3-oxoacyl-[acyl-carrier-protein] synthase (n-C18:0) (rxn08001_c0), EC 2.3.1.179, 2.3.1.41
   H+ + Malonyl-acyl-carrierprotein- + Palmitoyl-ACP -> CO2 + ACP + 3-Oxooctadecanoyl-[acyl-carrier protein]  (cytosol)
   Genes: CP036346_1_504

20. 3-oxoacyl-[acyl-carrier-protein] reductase (n-C18:0) (rxn07992_c0), EC 1.1.1.100
   H+ + NADPH + 3-Oxooctadecanoyl-[acyl-carrier protein] <-> NADP + R-3-Hydroxyoctadecanoyl-acyl-carrierprotein-  (cytosol)
   Genes: CP036346_1_503

21. 3-hydroxyacyl-[acyl-carrier-protein] dehydratase (n-C18:0) (rxn07979_c0), EC 4.2.1.59
   R-3-Hydroxyoctadecanoyl-acyl-carrierprotein- -> H2O + trans-octadec-2-enoyl-[acyl-carrier protein]  (cytosol)

22. trans hexadecenoyl-[acp] reductase (NADPH, B-specific) (rxn08393_c0), EC 1.3.1.10, 1.3.1.104, 1.3.1.39
   H+ + NADPH + (2E)-Hexadecenoyl-[acp] <-> NADP + Palmitoyl-ACP  (cytosol)
   Genes: CP036346_1_500

23. (3R)-3-Hydroxybutanoyl-[acyl-carrier-protein] hydro-lyase (rxn05334_c0), EC 4.2.1.59
   (R)-3-Hydroxyoctanoyl-[acyl-carrier protein] -> H2O + (2E)-Octenoyl-[acp]  (cytosol)

24. Octanoyl-[acyl-carrier protein]:malonyl-CoA C-acyltransferase(decarboxylating, oxoacyl- and enoyl-reducing) (rxn05325_c0), EC 1.3.1.9
   H+ + NADH + (2E)-Octenoyl-[acp] -> NAD + Octanoyl-ACP  (cytosol)
   Genes: CP036346_1_500

25. Octanoyl-[acyl-carrier protein]:malonyl-[acyl-carrier-protein] C-acyltransferase (decarboxylating) (rxn05343_c0), EC 2.3.1.179, 2.3.1.41
   H+ + Octanoyl-ACP + Malonyl-acyl-carrierprotein- -> CO2 + 3-oxodecanoyl-acp + ACP  (cytosol)
   Genes: CP036346_1_499 or CP036346_1_504

26. (3R)-3-Hydroxydecanoyl-[acyl-carrier-protein]:NADP+ oxidoreductase (rxn05338_c0), EC 1.1.1.100
   H+ + NADPH + 3-oxodecanoyl-acp -> NADP + (R)-3-Hydroxydecanoyl-[acyl-carrier protein]  (cytosol)
   Genes: CP036346_1_503

27. (3R)-3-Hydroxybutanoyl-[acyl-carrier-protein] hydro-lyase (rxn05333_c0), EC 4.2.1.59
   (R)-3-Hydroxydecanoyl-[acyl-carrier protein] <-> H2O + (2E)-Decenoyl-[acp]  (cytosol)

28. Decanoyl-[acyl-carrier protein]:malonyl-CoA C-acyltransferase(decarboxylating, oxoacyl- and enoyl-reducing) (rxn05327_c0), EC 1.3.1.9
   H+ + NADH + (2E)-Decenoyl-[acp] -> NAD + Decanoyl-ACP  (cytosol)
   Genes: CP036346_1_500

29. Decanoyl-[acyl-carrier protein]:malonyl-[acyl-carrier-protein] C-acyltransferase (decarboxylating) (rxn05348_c0), EC 2.3.1.179, 2.3.1.41
   H+ + Decanoyl-ACP + Malonyl-acyl-carrierprotein- -> CO2 + 3-oxododecanoyl-acp + ACP  (cytosol)
   Genes: CP036346_1_499 or CP036346_1_504

30. (3R)-3-Hydroxydodecanoyl-[acyl-carrier-protein]:NADP+ oxidoreductase (rxn05340_c0), EC 1.1.1.100
   NADP + D-3-Hydroxydodecanoyl-[acp] <-> H+ + NADPH + 3-oxododecanoyl-acp  (cytosol)
   Genes: CP036346_1_503

31. Decanoyl-[acyl-carrier protein]:malonyl-CoA C-acyltransferase(decarboxylating, oxoacyl- and enoyl-reducing and thioester-hydrolysing) (rxn05356_c0), EC 1.3.1.10, 1.3.1.104, 1.3.1.39
   H+ + NADPH + (2E)-Decenoyl-[acp] -> NADP + Decanoyl-ACP  (cytosol)
   Genes: CP036346_1_500

32. Octanoyl-[acyl-carrier protein]:malonyl-CoA C-acyltransferase(decarboxylating, oxoacyl- and enoyl-reducing and thioester-hydrolysing) (rxn05352_c0), EC 1.3.1.10, 1.3.1.104, 1.3.1.39
   H+ + NADPH + (2E)-Octenoyl-[acp] -> NADP + Octanoyl-ACP  (cytosol)
   Genes: CP036346_1_500

33. (3R)-3-Hydroxypalmitoyl-[acyl-carrier-protein] hydro-lyase (rxn05335_c0), EC 4.2.1.59
   HMA <-> H2O + (2E)-Tetradecenoyl-[acp]  (cytosol)

34. Tetradecanoyl-[acyl-carrier protein]:malonyl-CoA C-acyltransferase(decarboxylating, oxoacyl- and enoyl-reducing) (rxn05323_c0), EC 1.3.1.9
   H+ + NADH + (2E)-Tetradecenoyl-[acp] -> NAD + Myristoyl-ACP  (cytosol)
   Genes: CP036346_1_500

35. Tetradecanoyl-[acyl-carrier protein]:malonyl-[acyl-carrier-protein] C-acyltransferase (decarboxylating) (rxn05344_c0), EC 2.3.1.179, 2.3.1.41
   H+ + Myristoyl-ACP + Malonyl-acyl-carrierprotein- -> CO2 + 3-oxohexadecanoyl-acp + ACP  (cytosol)
   Genes: CP036346_1_499 or CP036346_1_504

36. (3R)-3-Hydroxypalmitoyl-[acyl-carrier-protein]:NADP+ oxidoreductase (rxn05336_c0), EC 1.1.1.100
   NADP + R-3-hydroxypalmitoyl-acyl-carrierprotein- <-> H+ + NADPH + 3-oxohexadecanoyl-acp  (cytosol)
   Genes: CP036346_1_503

37. Tetradecanoyl-[acyl-carrier protein]:malonyl-CoA C-acyltransferase(decarboxylating, oxoacyl- and enoyl-reducing and thioester-hydrolysing) (rxn05351_c0), EC 1.3.1.10, 1.3.1.104, 1.3.1.39
   H+ + NADPH + (2E)-Tetradecenoyl-[acp] -> NADP + Myristoyl-ACP  (cytosol)
   Genes: CP036346_1_500

38. (3R)-3-Hydroxybutanoyl-[acyl-carrier protein]:NADP+ oxidoreductase (rxn05339_c0), EC 1.1.1.100
   NADP + (R)-3-Hydroxybutanoyl-[acyl-carrier protein] <-> H+ + NADPH + Acetoacetyl-ACP  (cytosol)
   Genes: CP036346_1_503

39. Acyl-[acyl-carrier-protein]:malonyl-[acyl-carrier-protein] C-acyltransferase (decarboxylating) (rxn05347_c0), EC 2.3.1.179, 2.3.1.41
   H+ + Malonyl-acyl-carrierprotein- + Acetyl-ACP -> CO2 + Acetoacetyl-ACP + ACP  (cytosol)
   Genes: CP036346_1_499 or CP036346_1_504

40. Dodecanoyl-[acyl-carrier protein]: malonyl-CoA C-acyltransferase(decarboxylating, oxoacyl- and enoyl-reducing and thioester-hydrolysing) (rxn05355_c0), EC 1.3.1.10, 1.3.1.104, 1.3.1.39
   H+ + NADPH + (2E)-Dodecenoyl-[acp] -> NADP + Dodecanoyl-ACP  (cytosol)
   Genes: CP036346_1_500

41. 4-methyl-3-oxo-hexanoyl-ACP:NADP+ oxidoreductase (rxn05360_c0), EC 1.1.1.100
   H+ + NADPH + 4-methyl-3-oxo-hexanoyl-ACP <-> NADP + 4-methyl-3-hydroxy-hexanoyl-ACP  (cytosol)
   Genes: CP036346_1_503

42. 6-methyl-3-oxo-octanoyl-ACP:NADP+ oxidoreductase (rxn05364_c0), EC 1.1.1.100
   H+ + NADPH + 6-methyl-3-oxo-octanoyl-ACP <-> NADP + 6-methyl-3-hydroxy-octanoyl-ACP  (cytosol)
   Genes: CP036346_1_503

43. 8-methyl-3-oxo-decanoyl-ACP:NADP+ oxidoreductase (rxn05368_c0), EC 1.1.1.100
   H+ + NADPH + 8-methyl-3-oxo-decanoyl-ACP <-> NADP + 8-methyl-3-hydroxy-decanoyl-ACP  (cytosol)
   Genes: CP036346_1_503

44. 10-methyl-3-oxo-dodecanoyl-ACP:NADP+ oxidoreductase (rxn05372_c0), EC 1.1.1.100
   H+ + NADPH + 10-methyl-3-oxo-dodecanoyl-ACP <-> NADP + 10-methyl-3-hydroxy-dodecanoyl-ACP  (cytosol)
   Genes: CP036346_1_503

45. 12-methyl-3-oxo-tetra-decanoyl-ACP:NADP+ oxidoreductase (rxn05376_c0), EC 1.1.1.100
   H+ + NADPH + 12-methyl-3-oxo-tetra-decanoyl-ACP <-> NADP + 12-methyl-3-hydroxy-tetra-decanoyl-ACP  (cytosol)
   Genes: CP036346_1_503

46. 14-methyl-3-oxo-hexa-decanoyl-ACP:NADP+ oxidoreductase (rxn05380_c0), EC 1.1.1.100
   H+ + NADPH + 14-methyl-3-oxo-hexa-decanoyl-ACP <-> NADP + 14-methyl-3-hydroxy-hexa-decanoyl-ACP  (cytosol)
   Genes: CP036346_1_503

47. 5-methyl-3-oxo-hexanoyl-ACP:NADP+ oxidoreductase (rxn05385_c0), EC 1.1.1.100
   H+ + NADPH + 5-methyl-3-oxo-hexanoyl-ACP <-> NADP + 5-methyl-3-hydroxy-hexanoyl-ACP  (cytosol)
   Genes: CP036346_1_503

48. 7-methyl-3-oxo-octanoyl-ACP:NADP+ oxidoreductase (rxn05389_c0), EC 1.1.1.100
   H+ + NADPH + 7-methyl-3-oxo-octanoyl-ACP <-> NADP + 7-methyl-3-hydroxy-octanoyl-ACP  (cytosol)
   Genes: CP036346_1_503

49. 9-methyl-3-oxo-decanoyl-ACP:NADP+ oxidoreductase (rxn05393_c0), EC 1.1.1.100
   H+ + NADPH + 9-methyl-3-oxo-decanoyl-ACP <-> NADP + 9-methyl-3-hydroxy-decanoyl-ACP  (cytosol)
   Genes: CP036346_1_503

50. 11-methyl-3-oxo-dodecanoyl-ACP:NADP+ oxidoreductase (rxn05397_c0), EC 1.1.1.100
   H+ + NADPH + 11-methyl-3-oxo-dodecanoyl-ACP <-> NADP + 11-methyl-3-hydroxy-dodecanoyl-ACP  (cytosol)
   Genes: CP036346_1_503

51. 13-methyl-3-oxo-tetra-decanoyl-ACP:NADP+ oxidoreductase (rxn05401_c0), EC 1.1.1.100
   H+ + NADPH + 13-methyl-3-oxo-tetra-decanoyl-ACP <-> NADP + 13-methyl-3-hydroxy-tetra-decanoyl-ACP  (cytosol)
   Genes: CP036346_1_503

52. 15-methyl-3-oxo-hexa-decanoyl-ACP:NADP+ oxidoreductase (rxn05405_c0), EC 1.1.1.100
   H+ + NADPH + 15-methyl-3-oxo-hexa-decanoyl-ACP <-> NADP + 15-methyl-3-hydroxy-hexa-decanoyl-ACP  (cytosol)
   Genes: CP036346_1_503

53. 4-methyl-3-oxo-pentanoyl-ACP:NADP+ oxidoreductase (rxn05410_c0), EC 1.1.1.100
   H+ + NADPH + 4-methyl-3-oxo-pentanoyl-ACP <-> NADP + 4-methyl-3-hydroxy-pentanoyl-ACP  (cytosol)
   Genes: CP036346_1_503

54. 6-methyl-3-oxo-heptanoyl-ACP:NADP+ oxidoreductase (rxn05414_c0), EC 1.1.1.100
   H+ + NADPH + 6-methyl-3-oxo-heptanoyl-ACP <-> NADP + 6-methyl-3-hydroxy-heptanoyl-ACP  (cytosol)
   Genes: CP036346_1_503

55. 8-methyl-3-oxo-nonanoyl-ACP:NADP+ oxidoreductase (rxn05418_c0), EC 1.1.1.100
   H+ + NADPH + 8-methyl-3-oxo-nonanoyl-ACP <-> NADP + 8-methyl-3-hydroxy-nonanoyl-ACP  (cytosol)
   Genes: CP036346_1_503

56. 10-methyl-3-oxo-undecanoyl-ACP:NADP+ oxidoreductase (rxn05422_c0), EC 1.1.1.100
   H+ + NADPH + 10-methyl-3-oxo-undecanoyl-ACP <-> NADP + 10-methyl-3-hydroxy-undecanoyl-ACP  (cytosol)
   Genes: CP036346_1_503

57. 12-methyl-3-oxo-tridecanoyl-ACP:NADP+ oxidoreductase (rxn05426_c0), EC 1.1.1.100
   H+ + NADPH + 12-methyl-3-oxo-tridecanoyl-ACP <-> NADP + 12-methyl-3-hydroxy-tridecanoyl-ACP  (cytosol)
   Genes: CP036346_1_503

58. 14-methyl-3-oxo-pentadecanoyl-ACP:NADP+ oxidoreductase (rxn05430_c0), EC 1.1.1.100
   H+ + NADPH + 14-methyl-3-oxo-pentadecanoyl-ACP <-> NADP + 14-methyl-3-hydroxy-pentadecanoyl-ACP  (cytosol)
   Genes: CP036346_1_503

59. 3-Hydroxyoctodecanoyl-ACP:NADP+ oxidoreductase (rxn05461_c0), EC 1.1.1.100
   H+ + NADPH + 3-Oxooctodecanoyl-ACP <-> NADP + 3-Hydroxyoctodecanoyl-ACP  (cytosol)
   Genes: CP036346_1_503

60. acyl-[acyl-carrier-protein]:NAD+ oxidoreductase (rxn05994_c0), EC 1.3.1.9
   H+ + NADH + trans-2,3-Dehydroacyl-[acyl-carrier protein] -> NAD + Acyl-[acyl-carrier protein]  (cytosol)
   Genes: CP036346_1_500

61. Acyl-[acyl-carrier protein]:NADP+ oxidoreductase (A-specific) (rxn05995_c0), EC 1.3.1.10, 1.3.1.104, 1.3.1.39
   H+ + NADPH + trans-2,3-Dehydroacyl-[acyl-carrier protein] -> NADP + Acyl-[acyl-carrier protein]  (cytosol)
   Genes: CP036346_1_500

62. (3R)-3-Hydroxypalmitoyl-[acyl-carrier protein] hydro-lyase (rxn06698_c0), EC 4.2.1.59
   R-3-hydroxypalmitoyl-acyl-carrierprotein- <-> H2O + 2-Hexadecenoyl-[acyl-carrier protein]  (cytosol)

63. rxn07579 (rxn07579_c0), EC 1.3.1.9
   H+ + NADH + (2E)-Octadecenoyl-[acp] -> NAD + Stearoyl-[acyl-carrier protein]  (cytosol)
   Genes: CP036346_1_500

64. 3-oxoacyl-[acyl-carrier-protein] synthase (n-C12:1) (rxn07997_c0), EC 2.3.1.179, 2.3.1.41
   H+ + Malonyl-acyl-carrierprotein- + cis-dec-3-enoyl-[acyl-carrier protein] -> CO2 + ACP + 3-oxo-cis-dodec-5-enoyl-[acyl-carrier protein]  (cytosol)
   Genes: CP036346_1_504

65. 3-oxoacyl-[acyl-carrier-protein] reductase (n-C12:1) (rxn07987_c0), EC 1.1.1.100
   H+ + NADPH + 3-oxo-cis-dodec-5-enoyl-[acyl-carrier protein] <-> NADP + (R)-3-hydroxy-cis-dodec-5-enoyl-[acyl-carrier protein]  (cytosol)
   Genes: CP036346_1_503

66. 3-hydroxyacyl-[acyl-carrier-protein] dehydratase (n-C12:1) (rxn07976_c0), EC 4.2.1.59
   (R)-3-hydroxy-cis-dodec-5-enoyl-[acyl-carrier protein] -> H2O + trans-3-cis-5-dodecenoyl-[acyl-carrier protein]  (cytosol)

67. enoyl-[acyl-carrier-protein] reductase (NADH) (n-C12:1) (rxn08386_c0), EC 1.3.1.9
   H+ + NADH + trans-3-cis-5-dodecenoyl-[acyl-carrier protein] <-> NAD + cis-dodec-5-enoyl-[acyl-carrier protein]  (cytosol)
   Genes: CP036346_1_500

68. 3-oxoacyl-[acyl-carrier-protein] synthase (n-C14:1) (rxn07998_c0), EC 2.3.1.179, 2.3.1.41
   H+ + Malonyl-acyl-carrierprotein- + cis-dodec-5-enoyl-[acyl-carrier protein] -> CO2 + ACP + 3-oxo-cis-myristol-7-eoyl-[acyl-carrier protein]  (cytosol)
   Genes: CP036346_1_504

69. 3-oxoacyl-[acyl-carrier-protein] reductase (n-C14:1) (rxn07989_c0), EC 1.1.1.100
   H+ + NADPH + 3-oxo-cis-myristol-7-eoyl-[acyl-carrier protein] <-> NADP + (R)-3-hydroxy-cis-myristol-7-eoyl-[acyl-carrier protein]  (cytosol)
   Genes: CP036346_1_503

70. 3-hydroxyacyl-[acyl-carrier-protein] dehydratase (n-C14:1) (rxn07977_c0), EC 4.2.1.59
   (R)-3-hydroxy-cis-myristol-7-eoyl-[acyl-carrier protein] -> H2O + trans-3-cis-7-myristoleoyl-[acyl-carrier protein]  (cytosol)

71. enoyl-[acyl-carrier-protein] reductase (NADH) (n-C14:1) (rxn08390_c0), EC 1.3.1.9
   H+ + NADH + trans-3-cis-7-myristoleoyl-[acyl-carrier protein] <-> NAD + Tetradecenoyl-ACP  (cytosol)
   Genes: CP036346_1_500

72. 3-oxoacyl-[acyl-carrier-protein] synthase (n-C16:1) (rxn08000_c0), EC 2.3.1.179, 2.3.1.41
   H+ + Malonyl-acyl-carrierprotein- + Tetradecenoyl-ACP -> CO2 + ACP + 3-oxo-cis-palm-9-eoyl-[acyl-carrier protein]  (cytosol)
   Genes: CP036346_1_504

73. 3-oxoacyl-[acyl-carrier-protein] reductase (n-C16:1) (rxn07991_c0), EC 1.1.1.100
   H+ + NADPH + 3-oxo-cis-palm-9-eoyl-[acyl-carrier protein] <-> NADP + (R)-3-hydroxy-cis-palm-9-eoyl-[acyl-carrier protein]  (cytosol)
   Genes: CP036346_1_503

74. 3-hydroxyacyl-[acyl-carrier-protein] dehydratase (n-C16:1) (rxn07978_c0), EC 4.2.1.59
   (R)-3-hydroxy-cis-palm-9-eoyl-[acyl-carrier protein] -> H2O + trans-3-cis-9-palmitoleoyl-[acyl-carrier protein]  (cytosol)

75. enoyl-[acyl-carrier-protein] reductase (NADH) (n-C16:1) (rxn08394_c0), EC 1.3.1.9
   H+ + NADH + trans-3-cis-9-palmitoleoyl-[acyl-carrier protein] <-> NAD + Hexadecenoyl-ACP  (cytosol)
   Genes: CP036346_1_500

76. 3-oxoacyl-[acyl-carrier-protein] synthase (n-C18:1) (rxn08002_c0), EC 2.3.1.179, 2.3.1.41
   H+ + Malonyl-acyl-carrierprotein- + Hexadecenoyl-ACP -> CO2 + ACP + 3-oxo-cis-vacc-11-enoyl-[acyl-carrier protein]  (cytosol)
   Genes: CP036346_1_504

77. 3-oxoacyl-[acyl-carrier-protein] reductase (n-C18:1) (rxn07993_c0), EC 1.1.1.100
   H+ + NADPH + 3-oxo-cis-vacc-11-enoyl-[acyl-carrier protein] <-> NADP + (R)-3-hydroxy-cis-vacc-11-enoyl-[acyl-carrier protein]  (cytosol)
   Genes: CP036346_1_503

78. 3-hydroxyacyl-[acyl-carrier-protein] dehydratase (n-C18:1) (rxn07980_c0), EC 4.2.1.59
   (R)-3-hydroxy-cis-vacc-11-enoyl-[acyl-carrier protein] -> H2O + trans-3-cis-11-vacceoyl-[acyl-carrier protein]  (cytosol)

79. enoyl-[acyl-carrier-protein] reductase (NADH) (n-C18:1) (rxn08398_c0), EC 1.3.1.9
   H+ + NADH + trans-3-cis-11-vacceoyl-[acyl-carrier protein] <-> NAD + Octadecenoyl-ACP  (cytosol)
   Genes: CP036346_1_500

80. enoyl-[acyl-carrier-protein] reductase (NADPH) (n-C18:1) (rxn08399_c0), EC 1.3.1.10, 1.3.1.104, 1.3.1.39
   H+ + NADPH + trans-3-cis-11-vacceoyl-[acyl-carrier protein] <-> NADP + Octadecenoyl-ACP  (cytosol)
   Genes: CP036346_1_500

81. enoyl-[acyl-carrier-protein] reductase (NADPH) (n-C16:1) (rxn08395_c0), EC 1.3.1.10, 1.3.1.104, 1.3.1.39
   H+ + NADPH + trans-3-cis-9-palmitoleoyl-[acyl-carrier protein] <-> NADP + Hexadecenoyl-ACP  (cytosol)
   Genes: CP036346_1_500

82. enoyl-[acyl-carrier-protein] reductase (NADPH) (n-C14:1) (rxn08391_c0), EC 1.3.1.10, 1.3.1.104, 1.3.1.39
   H+ + NADPH + trans-3-cis-7-myristoleoyl-[acyl-carrier protein] <-> NADP + Tetradecenoyl-ACP  (cytosol)
   Genes: CP036346_1_500

83. enoyl-[acyl-carrier-protein] reductase (NADPH) (n-C12:1) (rxn08387_c0), EC 1.3.1.10, 1.3.1.104, 1.3.1.39
   H+ + NADPH + trans-3-cis-5-dodecenoyl-[acyl-carrier protein] <-> NADP + cis-dodec-5-enoyl-[acyl-carrier protein]  (cytosol)
   Genes: CP036346_1_500

84. b-ketoacyl synthetase (Iso-C14:0) (rxn13667_c0), EC 2.3.1.179, 2.3.1.41
   12 H+ + 8 NADPH + 4 Malonyl-acyl-carrierprotein- + Iso-C6:0 ACP -> 4 H2O + 4 CO2 + 8 NADP + 4 ACP + Iso-C14:0 ACP  (cytosol)
   Genes: CP036346_1_504

85. b-ketoacyl synthetase (Iso-C15:0) (rxn13668_c0), EC 2.3.1.179, 2.3.1.41
   12 H+ + 8 NADPH + 4 Malonyl-acyl-carrierprotein- + Iso-C7:0 ACP -> 4 H2O + 4 CO2 + 8 NADP + 4 ACP + iso-C15:0 ACP  (cytosol)
   Genes: CP036346_1_504

86. b-ketoacyl synthetase (C15:0) (rxn13669_c0), EC 2.3.1.179, 2.3.1.41
   15 H+ + 10 NADPH + 5 Malonyl-acyl-carrierprotein- + Fatty Acid (n-C5:0 ACP) -> 5 H2O + 5 CO2 + 10 NADP + 5 ACP + pentadecanoyl-ACP (n-C15:0ACP)  (cytosol)
   Genes: CP036346_1_504

87. b-ketoacyl synthetase (Iso-C16:0) (rxn13671_c0), EC 2.3.1.179, 2.3.1.41
   15 H+ + 10 NADPH + 5 Malonyl-acyl-carrierprotein- + Iso-C6:0 ACP -> 5 H2O + 5 CO2 + 10 NADP + 5 ACP + Iso-C16:0 ACP  (cytosol)
   Genes: CP036346_1_504

88. b-ketoacyl synthetase (C17:0) (rxn13673_c0), EC 2.3.1.179, 2.3.1.41
   18 H+ + 12 NADPH + 6 Malonyl-acyl-carrierprotein- + Fatty Acid (n-C5:0 ACP) -> 6 H2O + 6 CO2 + 12 NADP + 6 ACP + heptadecanoyl-ACP (n-C17:0ACP)  (cytosol)
   Genes: CP036346_1_504